D-Alanine metabolism in Chlamydia trachomatis serovar B (strain Jali20/OT)
Subsystem of Path2Models BMID000000141189, a genome-scale metabolic model of Chlamydia trachomatis serovar B (strain Jali20/OT). It holds 1 reaction and 2 genes.
The model assigns no subsystems; reactions are grouped by the KEGG pathway of their KEGG reaction, so a group may be only a fragment of its pathway. Arrows are two-way because the pipeline did not curate directions.

- H(+) + D-alanyl-D-alanine + ADP + phosphate <=> 2 D-alanine zwitterion + ATP in the intracellular. D-alanine:D-alanine ligase (ADP-forming) (EC 6.3.2.4), encoded by JALI_7671 or MetaCyc_GJU4_811_MONOMER.